Cardiolipin Biosynthesis CL(14:0/18:0/20:3(5Z,8Z,11Z)/20:5(5Z,8Z,11Z,14Z,17Z)) (SMP0083058, PW084076)

Organism: Caenorhabditis elegans
Category: Metabolite Pathway / Metabolic

Description:
Cardiolipin (CL) is an important component of the inner mitochondrial membrane where it constitutes about 20% of the total lipid composition. It is essential for the optimal function of numerous enzymes that are involved in mitochondrial energy metabolism (Wikipedia). Cardiolipin biosynthesis occurs mainly in the mitochondria, but there also exists an alternative synthesis route for CDP-diacylglycerol that takes place in the endoplasmic reticulum. This second route may supplement this pathway. All membrane-localized enzymes are coloured dark green in the image. First, dihydroxyacetone phosphate (or glycerone phosphate) from glycolysis is used by the cytosolic enzyme glycerol-3-phosphate dehydrogenase [NAD(+)] to synthesize sn-glycerol 3-phosphate. Second, the mitochondrial outer membrane enzyme glycerol-3-phosphate acyltransferase esterifies an acyl-group to the sn-1 position of sn-glycerol 3-phosphate to form 1-acyl-sn-glycerol 3-phosphate (lysophosphatidic acid or LPA). Third, the enzyme 1-acyl-sn-glycerol-3-phosphate acyltransferase converts LPA into phosphatidic acid (PA or 1,2-diacyl-sn-glycerol 3-phosphate) by esterifying an acyl-group to the sn-2 position of the glycerol backbone. PA is then transferred to the inner mitochondrial membrane to continue cardiolipin synthesis. Fourth, magnesium-dependent phosphatidate cytidylyltransferase catalyzes the conversion of PA into CDP-diacylglycerol. Fifth, CDP-diacylglycerol--glycerol-3-phosphate 3-phosphatidyltransferase synthesizes phosphatidylglycerophosphate (PGP). Sixth, phosphatidylglycerophosphatase and protein-tyrosine phosphatase dephosphorylates PGP to form phosphatidylglycerol (PG). Last, cardiolipin synthase catalyzes the synthesis of cardiolipin by transferring a phosphatidyl group from a second CDP-diacylglycerol to PG.

Reactions and transport:
1. NADH + Dihydroxyacetone phosphate + Hydrogen Ion => NAD + Glycerol 3-phosphate; catalysed by Glycerol-3-phosphate dehydrogenase [NAD(+)], cytoplasmic (gpdh-2)
2. Tetradecanoyl-CoA + Glycerol 3-phosphate => Coenzyme A + LPA(14:0/0:0); catalysed by Probable glycerol-3-phosphate acyltransferase, mitochondrial (acl-6)
3. Stearoyl-CoA + LPA(14:0/0:0) => Coenzyme A + PA(14:0/18:0); catalysed by Putative 1-acyl-sn-glycerol-3-phosphate acyltransferase acl-1 (acl-1)
4. Transport: PA(14:0/18:0) [Mitochondrial Outer Membrane] => PA(14:0/18:0) [Mitochondrial Inner Membrane]
5. Cytidine triphosphate + PA(14:0/18:0) => CDP-DG(14:0/18:0) + Pyrophosphate; catalysed by Phosphatidate cytidylyltransferase (cdgs-1); EC 2.7.7.41
6. CDP-DG(14:0/18:0) + Glycerol 3-phosphate => Cytidine monophosphate + PGP(14:0/18:0); catalysed by CDP-diacylglycerol--glycerol-3-phosphate 3-phosphatidyltransferase (pgs-1); EC 2.7.8.5
7. Water + PGP(14:0/18:0) => PG(14:0/18:0) + Phosphate; catalysed by Uncharacterized protein (F13D11.3)
8. CDP-DG(20:3(5Z,8Z,11Z)/20:5(5Z,8Z,11Z,14Z,17Z)) + PG(14:0/18:0) => Cytidine monophosphate + CL(14:0/18:0/20:3(5Z,8Z,11Z)/20:5(5Z,8Z,11Z,14Z,17Z)); catalysed by Probable cardiolipin synthase (CMP-forming) (crls-1)

Linked pathways:
Glycolysis via Dihydroxyacetone phosphate

Proteins:
Probable glycerol-3-phosphate dehydrogenase 2 (gpdh-2, P34517); Probable cardiolipin synthase (CMP-forming) (crls-1, O01916); Uncharacterized protein (F13D11.3, Q19388); CDP-diacylglycerol--glycerol-3-phosphate 3-phosphatidyltransferase (pgs-1, Q9BL79); Phosphatidate cytidylyltransferase (cdgs-1, P53439); Putative 1-acyl-sn-glycerol-3-phosphate acyltransferase acl-1 (acl-1, Q93841); Probable glycerol-3-phosphate acyltransferase, mitochondrial (acl-6, Q22949)

Metabolites:
CDP-DG(14:0/18:0); CDP-DG(20:3(5Z,8Z,11Z)/20:5(5Z,8Z,11Z,14Z,17Z)); CL(14:0/18:0/20:3(5Z,8Z,11Z)/20:5(5Z,8Z,11Z,14Z,17Z)); Coenzyme A; Cytidine monophosphate; Cytidine triphosphate; Dihydroxyacetone phosphate; Glycerol 3-phosphate; Hydrogen Ion; LPA(14:0/0:0); NAD; NADH; PA(14:0/18:0); PG(14:0/18:0); PGP(14:0/18:0); Phosphate; Pyrophosphate; Stearoyl-CoA; Tetradecanoyl-CoA; Water

References:
PMID 22409430, PMID 28978773, PMID 26121959, PMID 7906398, PMID 9851916, PMID 24449268